Valine, leucine, and isoleucine metabolism in an organism or community that the file does not name
Subsystem of iAF692_trimmed (PhysiCelldFBA/PhysiCelldFBA), a genome-scale metabolic model of an organism or community that the file does not name. It holds 14 reactions and 17 genes.
The model file names no subsystems; reactions are grouped by the subsystem or pathway that their identifiers have in BiGG, VMH, KEGG or MetaCyc, so a group may be only a fragment of its pathway.

reaction | equation | compartment | EC | gene rule | PMID
2-aceto-2-hydroxybutanoate synthase | 2-Oxobutanoate + H+ + Pyruvate → (S)-2-Aceto-2-hydroxybutanoate + CO2 | cytosol | 2.2.1.6 | (Mbar_A0219 or Mbar_A0210) and (Mbar_A2541 or Mbar_A0428 or Mbar_A0438 or Mbar_A0218) | -
Ketol-acid reductoisomerase (2-Acetolactate) | (S)-2-Aceto-2-hydroxybutanoate + H+ + NADPH ⇌ (R)-2,3-Dihydroxy-3-methylpentanoate + NADP+ | cytosol | 1.1.1.86 | Mbar_A0220 | -
Dihydroxy-acid dehydratase (2,3-dihydroxy-3-methylpentanoate) | (R)-2,3-Dihydroxy-3-methylpentanoate → (S)-3-Methyl-2-oxopentanoate + H2O | cytosol | 4.2.1.9 | Mbar_A2069 or Mbar_A2284 | -
Isoleucine transaminase | 2-Oxoglutarate + L-Isoleucine ⇌ (S)-3-Methyl-2-oxopentanoate + L-Glutamate | cytosol | 2.6.1.42 | Mbar_A0576 | -
Leucine transaminase | 2-Oxoglutarate + L-Leucine ⇌ 4-Methyl-2-oxopentanoate + L-Glutamate | cytosol | 2.6.1.42, 2.6.1.6, 2.6.1.67 | Mbar_A0576 | -
Valine transaminase | 2-Oxoglutarate + L-Valine ⇌ 3-Methyl-2-oxobutanoate + L-Glutamate | cytosol | 2.6.1.42, 2.6.1.6 | Mbar_A0576 | -
2-isopropylmalate synthase | 3-Methyl-2-oxobutanoate + Acetyl-CoA + H2O → 3-Carboxy-3-hydroxy-4-methylpentanoate + CoA + H+ | cytosol | 2.3.3.13 | Mbar_A0624 or Mbar_A0942 or Mbar_A0217 | -
2-isopropylmalate hydratase | 2-Isopropylmaleate + H2O ⇌ 3-Carboxy-3-hydroxy-4-methylpentanoate | cytosol | 4.2.1.33 | Mbar_A1338 and (Mbar_A2270 or Mbar_A2167) | -
Acetolactate synthase | H+ + 2 Pyruvate → (S)-2-Acetolactate + CO2 | cytosol | 2.2.1.6 | (Mbar_A0219 or Mbar_A0210) and (Mbar_A2541 or Mbar_A0428 or Mbar_A0438 or Mbar_A0218) | -
Ketol-acid reductoisomerase (2,3-dihydroxy-3-methylbutanoate) | (R)-2,3-Dihydroxy-3-methylbutanoate + NADP+ ⇌ (S)-2-Acetolactate + H+ + NADPH | cytosol | 1.1.1.86, 1.1.1.383 | Mbar_A0220 | -
Dihydroxy-acid dehydratase (2,3-dihydroxy-3-methylbutanoate) | (R)-2,3-Dihydroxy-3-methylbutanoate → 3-Methyl-2-oxobutanoate + H2O | cytosol | 4.2.1.9 | Mbar_A2069 or Mbar_A2284 | -
3-isopropylmalate dehydrogenase | 3-Carboxy-2-hydroxy-4-methylpentanoate + NAD+ → 3-Carboxy-4-methyl-2-oxopentanoate + H+ + NADH | cytosol | 1.1.1.85 | Mbar_A1339 | -
2-Oxo-4-methyl-3-carboxypentanoate decarboxylation | 3-Carboxy-4-methyl-2-oxopentanoate + H+ → 4-Methyl-2-oxopentanoate + CO2 | cytosol | 1.1.1.85 | - | -
3-isopropylmalate dehydratase | 3-Carboxy-2-hydroxy-4-methylpentanoate ⇌ 2-Isopropylmaleate + H2O | cytosol | 4.2.1.33 | Mbar_A1338 and (Mbar_A2270 or Mbar_A2167) | -